Phosphonate and phosphinate metabolism in Absiella dolichum (metagenomic species pangenome msp_0852)
Subsystem of Gut microbiome atlas model msp_0852, a genome-scale metabolic model of Absiella dolichum (metagenomic species pangenome msp_0852). It holds 5 reactions.
The model file names no subsystems; reactions are grouped by the subsystem or pathway that their identifiers have in BiGG, VMH, KEGG or MetaCyc, so a group may be only a fragment of its pathway.

reaction | equation | compartment | EC | gene rule | PMID
Phosphoenolpyruvate 2,3-phosphonomutase | Phosphoenolpyruvate => H+ + 3-Phosphonopyruvate | cytosol | 5.4.2.9 | - | -
CTP:choline-phosphate cytidylyltransferase | CTP + H+ + 2-Trimethylaminoethylphosphonate <=> PPi + CMP-2-trimethylaminoethylphosphonate | cytosol | 2.7.7.15 | - | -
(2-Aminoethyl)phosphonate:pyruvate aminotransferase | Pyruvate + Ciliatine <=> L-Alanine + Phosphonoacetaldehyde | cytosol | 2.6.1.37 | - | -
2-Phosphonoacetaldehyde phosphonohydrolase | H2O + Phosphonoacetaldehyde => Phosphate + Acetaldehyde | cytosol | 3.11.1.1 | - | -
acetyl-CoA:demethylphosphinothricin N-acetyltransferase | Acetyl-CoA + Demethylphosphinothricin <=> CoA + N-Adpt | cytosol | 2.3.1.-, 2.3.1.183 | - | -